Lactobacillus fermentum NB-22 (Tjmoutinho/Lactobacillus): Starch and sucrose metabolism
Organism: Limosilactobacillus fermentum
6 reactions and 4 genes.
The model file names no subsystems; reactions are grouped by the subsystem or pathway that their identifiers have in BiGG, VMH, KEGG or MetaCyc, so a group may be only a fragment of its pathway.

1. alpha,alpha-Trehalose:orthophosphate beta-D-glucosyltransferase, EC 2.4.1.64
   Phosphate + TRHL <-> D-Glucose + beta-D-Glucose 1-phosphate  (cytosol)
   Genes: 1408443_._3_._peg_._304

2. Maltose:phosphate 1-beta-D-glucosyltransferase, EC 2.4.1.8
   Phosphate + Maltose <-> D-Glucose + beta-D-Glucose 1-phosphate  (cytosol)
   Genes: 1408443_._3_._peg_._304

3. alpha,alpha-Trehalose-6-phosphate phosphoglucohydrolase, EC 3.2.1.122, 3.2.1.93
   H2O + Trehalose 6-phosphate <-> D-Glucose + D-glucose-6-phosphate  (cytosol)
   Genes: 1408443_._3_._peg_._1705

4. Maltodextrin glucosidase (maltotriose), EC 2.4.1.8, 3.2.1.20
   H2O + Amylotriose <-> D-Glucose + Maltose  (cytosol)
   Genes: 1408443_._3_._peg_._1385

5. maltose glucohydrolase, EC 3.2.1.20
   H2O + Maltose -> 2 D-Glucose  (cytosol)
   Genes: 1408443_._3_._peg_._1385

6. beta-D-Glucose 1-phosphate 1,6-phosphomutase, EC 5.4.2.6
   beta-D-Glucose 1-phosphate <-> beta-D-Glucose 6-phosphate  (cytosol)
   Genes: 1408443_._3_._peg_._306 or 1408443_._3_._peg_._306

Genes: 1408443_._3_._peg_._1385, 1408443_._3_._peg_._304, 1408443_._3_._peg_._306, 1408443_._3_._peg_._1705